iSynCJ816_STAR (GabYvonDurocher/etcGEMs): C4 photosynthetic carbon assimilation cycle, NAD-ME type
Organism: an organism or community that the file does not name
1 reaction.
The model file names no subsystems; reactions are grouped by the subsystem or pathway that their identifiers have in BiGG, VMH, KEGG or MetaCyc, so a group may be only a fragment of its pathway.

Boundary reactions, extracellular space, leaves the system: L-Alanine.